Glutathione metabolism in Listeria monocytogenes
Subsystem of Listeria_monocytogenes_SLCC_7179 (opencobra/cobratoolbox), a genome-scale metabolic model of Listeria monocytogenes. It holds 4 reactions and 5 genes.

1. alanyl aminopeptidase (cys-gly) (AMPTASECG), EC 3.4.11.1, 3.4.11.2, 3.4.11.23
   H2O + L-cysteinylglycine => Glycine + L-cysteine  (cytosol)
   Genes: 879090.7.peg.1328 or 879090.7.peg.1686

2. Gamma-glutamylcysteine synthetase (GLUCYS), EC 6.3.2.2
   ATP + L-glutamate(1-) + L-cysteine => H+ + phosphate + ADP + gamma-L-Glutamyl-L-cysteine  (cytosol)
   Genes: 879090.7.peg.2758

3. glutathione synthetase (GTHS), EC 6.3.2.3
   ATP + Glycine + gamma-L-Glutamyl-L-cysteine => H+ + phosphate + ADP + Reduced glutathione  (cytosol)
   Genes: 879090.7.peg.2758

4. glutathione disulfide reductase (GTHRD)
   NADP+ + 2 Reduced glutathione <=> H+ + NADPH + Oxidized glutathione  (cytosol)
   Genes: 879090.7.peg.1407 or 879090.7.peg.890